Cardiolipin Biosynthesis CL(12:0/12:0/20:1(11Z)/22:0) (PW006066)

Organism: Saccharomyces cerevisiae S288C
Source: YMDB

Proteins
Probable 1-acyl-sn-glycerol-3-phosphate acyltransferase (SLC1, YDL052C, P33333); Glycerol-3-phosphate O-acyltransferase 1 (GPT1, YBL011W, P32784); Glycerol-3-phosphate O-acyltransferase 2 (GPT2, YKR067W, P36148); Lysophospholipid acyltransferase (ALE1, YOR175C, Q08548); CDP-diacylglycerol--glycerol-3-phosphate 3-phosphatidyltransferase (PGS1, YCL004W, P25578); Phosphatidate cytidylyltransferase (CDS1, YBR029C, P38221); Cardiolipin synthase (CRD1, YDL142C, Q07560); Lipase 5 (TGL5, YOR081C, Q12043); Lipase 4 (TGL4, YKR089C, P36165); Phosphatidylglycerophosphatase GEP4, mitochondrial (GEP4, YHR100C, P38812); Taz1p (N1NWI7); Cld1p (N1P9W4); Mitochondrial distribution and morphology protein 35 (MDM35, YKL053C-A, O60200); Mitochondrial distribution and morphology protein 10 (MDM10, YAL010C, P18409); Maintenance of mitochondrial morphology protein 1 (MMM1, YLL006W, P41800); Mitochondrial distribution and morphology protein 34 (MDM34, YGL219C, P53083); Phosphatidate cytidylyltransferase, mitochondrial (TAM41, YGR046W, P53230); Protein UPS1, mitochondrial (UPS1, YLR193C, Q05776); Lysophosphatidic acid:oleoyl-CoA acyltransferase 1 (LOA1, YPR139C, Q06508); Mitochondrial distribution and morphology protein 12 (MDM12, YOL009C, Q92328)

Metabolites
Coenzyme A; Glycerol 3-phosphate; Pyrophosphate; LPA(16:0/0:0); Cytidine triphosphate; Palmityl-CoA; Dihydroxyacetone phosphate; Cytidine monophosphate; NADPH; NADP; hexadec-2-enoyl-CoA; palmitoyl-CoA; hydron; water; phosphate; PA(16:0/16:1(9Z)); CL(12:0/12:0/20:1(11Z)/22:0); 1-MLCL(0:0/16:0/16:0/16:0); 2-MLCL(12:0/12:0/20:1(11Z)/0:0); CDP-DG(12:0/12:0); CDP-DG(20:1(11Z)/22:0); PA(12:0/12:0); PG(12:0/12:0); Glycerone phosphate; PGP(12:0/12:0)

Reactions of these enzymes among the pathway's metabolites
1. PA(12:0/12:0) + Hydrogen Ion + Cytidine triphosphate => Pyrophosphate + CDP-DG(12:0/12:0); enzyme: Phosphatidate cytidylyltransferase (CDS1), Phosphatidate cytidylyltransferase, mitochondrial (TAM41)
2. CDP-DG(12:0/12:0) + Glycerol 3-phosphate => PGP(12:0/12:0) + Hydrogen Ion + Cytidine monophosphate; enzyme: CDP-diacylglycerol--glycerol-3-phosphate 3-phosphatidyltransferase (PGS1)
3. PGP(12:0/12:0) + Water => Phosphate + PG(12:0/12:0); enzyme: Phosphatidylglycerophosphatase GEP4, mitochondrial (GEP4)
4. PG(12:0/12:0) + CDP-DG(20:1(11Z)/22:0) => Cytidine monophosphate + Hydrogen Ion + CL(12:0/12:0/20:1(11Z)/22:0); enzyme: Cardiolipin synthase (CRD1)
5. CL(12:0/12:0/20:1(11Z)/22:0) => 1-MLCL(0:0/16:0/16:0/16:0); enzyme: Cld1p (N1P9W4)
6. 2-MLCL(12:0/12:0/20:1(11Z)/0:0) => CL(12:0/12:0/20:1(11Z)/22:0); enzyme: Taz1p (N1NWI7)